One subsystem of AGORA2 Klebsiella oxytoca 10 5245, a genome-scale metabolic model of Klebsiella oxytoca 10 5245, version 2.01: 3 reactions and 2 genes.
Reactions are grouped by the subsystem they have in other AGORA2 strains.

1. 6, 7-Dihydropteridine Reductase, EC 1.5.1.34
   6,7-dihydrobiopterin + H+ + NADH -> NAD+ + 5,6,7,8-tetrahydrobiopterin  (cytoplasm)
   Genes: HMPREF9689_RS23925
   MetaNetX MNXR97436

2. GTP Cyclohydrolase I, EC 3.5.4.16
   GTP + H2O -> 7,8-dihydroneopterin 3-triphosphate(4-) + Formate + H+  (cytoplasm)
   Genes: 883120.3.3085_1.peg
   Rhea 17476; KEGG R00424; MetaNetX MNXR100453

3. NADPH:6, 7-Dihydropteridine Oxidoreductase Ec:1.5.1.34
   6,7-dihydrobiopterin + H+ + NADPH -> NADP+ + 5,6,7,8-tetrahydrobiopterin  (cytoplasm)
   Genes: HMPREF9689_RS23925
   MetaNetX MNXR105334

Genes: HMPREF9689_RS23925, 883120.3.3085_1.peg

Subsystem: Tetrahydrobiopterin metabolism